Pantothenate and coa biosynthesis in Saccharomyces cerevisiae S288C
Subsystem of The Consensus Genome-Scale Metabolic Model of Yeast (hongzhonglu/digital_cell_course), a genome-scale metabolic model of Saccharomyces cerevisiae S288C. It holds 9 reactions and 10 genes.

1. 2-dehydropantoate 2-reductase (r_0019), EC 1.1.1.169
   2-dehydropantoate + H+ + NADPH → (R)-pantoate + NADP(+)  (cytoplasm)
   Genes: PAN5 [YHR063C]

2. pantothenate synthase (r_0843), EC 6.3.2.1
   (R)-pantoate + ATP + beta-alanine → (R)-pantothenate + AMP + diphosphate + H+  (cytoplasm)
   Genes: PAN6 [YIL145C]

3. pantothenate kinase (r_0842), EC 2.7.1.33
   (R)-pantothenate + ATP → (R)-4'-phosphopantothenic acid + ADP + H+  (cytoplasm)
   Genes: CAB1 [YDR531W]

4. phosphopantothenate-cysteine ligase (r_0905), EC 6.3.2.5
   (R)-4'-phosphopantothenic acid + CTP + L-cysteine → CMP + diphosphate + H+ + N-[(R)-4-phosphonopantothenoyl]-L-cysteine  (cytoplasm)
   Genes: CAB2 [YIL083C]

5. phosphopantothenoylcysteine decarboxylase (r_0906), EC 4.1.1.36
   H+ + N-[(R)-4-phosphonopantothenoyl]-L-cysteine → CO2 + pantetheine 4'-phosphate  (cytoplasm)
   Genes: CAB3 [YKL088W] and SIS2 [YKR072C] and VHS3 [YOR054C]

6. pantetheine-phosphate adenylyltransferase (r_0841), EC 2.7.7.3
   ATP + H+ + pantetheine 4'-phosphate → 3'-dephospho-CoA + diphosphate  (cytoplasm)
   Genes: CAB4 [YGR277C]
   Evidence: PMID 19266201

7. dephospho-CoA kinase (r_1736)
   3'-dephospho-CoA + ATP → ADP + CoA + H+  (cytoplasm)
   Genes: CAB5 [YDR196C]

8. 3-methyl-2-oxobutanoate hydroxymethyltransferase (r_0063), EC 2.1.2.11
   3-methyl-2-oxobutanoate + 5,10-methylenetetrahydrofolate + H2O → 2-dehydropantoate + THF  (mitochondrion)
   Genes: ECM31 [YBR176W]

9. panthetheine-phosphate adenylyltransferase (r_1997)
   ATP + H+ + pantetheine 4'-phosphate → 3'-dephospho-CoA + diphosphate  (mitochondrion)